One subsystem of Lactobacillus plantarum strain FlyG7.1.6 (Tjmoutinho/Lactobacillus), a genome-scale metabolic model of Lactiplantibacillus plantarum: 3 reactions and 4 genes.
The model file names no subsystems; reactions are grouped by the subsystem or pathway that their identifiers have in BiGG, VMH, KEGG or MetaCyc, so a group may be only a fragment of its pathway.

1. CTP:ethanolamine-phosphate cytidylyltransferase, EC 2.7.7.14
   CTP + Ciliatine <=> PPi + H+ + CMPciliatine  (cytosol)
   Genes: 1590_._618_._peg_._36

2. (2-Aminoethyl)phosphonate:pyruvate aminotransferase, EC 2.6.1.37
   Pyruvate + Ciliatine <=> L-Alanine + Phosphonoacetaldehyde  (cytosol)
   Genes: 1590_._618_._peg_._961 or 1590_._618_._peg_._962

3. 2-Phosphonoacetaldehyde phosphonohydrolase, EC 3.11.1.1
   H2O + Phosphonoacetaldehyde => Phosphate + H+ + Acetaldehyde  (cytosol)
   Genes: 1590_._618_._peg_._963

Genes: 1590_._618_._peg_._36, 1590_._618_._peg_._963, 1590_._618_._peg_._961, 1590_._618_._peg_._962

Subsystem: Phosphonate and phosphinate metabolism